De Novo Triacylglycerol Biosynthesis TG(15:0/22:4(7Z,10Z,13Z,16Z)/22:6(4Z,7Z,10Z,13Z,16Z,19Z)) (SMP0089116, PW090135)

Organism: Rattus norvegicus
Category: Metabolite Pathway / Metabolic
Propagated by homology from SMP0017431

Summary
A triglyceride (TG, triacylglycerol, TAG, or triacylglyceride) is an ester derived from glycerol and three fatty acids. Triglycerides are the main constituents of body fat in humans and other animals, as well as vegetable fat. They are also present in the blood to enable the bidirectional transference of adipose fat and blood glucose from the liver, and are a major component of human skin oils (Wikipedia). De novo biosynthesis of triglycerides is also known as the phosphatidic acid pathway, and it is mainly associated with the liver and adipose tissue. All membrane-localized enzymes are coloured dark green in the image. First, dihydroxyacetone phosphate (or glycerone phosphate) from glycolysis is used by the cytosolic enzyme glycerol-3-phosphate dehydrogenase [NAD(+)] to synthesize sn-glycerol 3-phosphate. Second, the mitochondrial outer membrane enzyme glycerol-3-phosphate acyltransferase esterifies an acyl-group to the sn-1 position of sn-glycerol 3-phosphate to form 1-acyl-sn-glycerol 3-phosphate (lysophosphatidic acid or LPA). The next three steps are localized to the endoplasmic reticulum membrane. The enzyme 1-acyl-sn-glycerol-3-phosphate acyltransferase converts LPA into phosphatidic acid (1,2-diacyl-sn-glycerol 3-phosphate) by esterifying an acyl-group to the sn-2 position of the glycerol backbone. Next, magnesium-dependent phosphatidate phosphatase catalyzes the conversion of phosphatidic acid into diacylglycerol. Last, the enzyme diacylglycerol O-acyltransferase synthesizes triacylglycerol from diacylglycerol and a fatty acyl-CoA.

Steps
1. NADH + Dihydroxyacetone phosphate + Hydrogen Ion => NAD + Glycerol 3-phosphate; enzyme: Glycerol-3-phosphate dehydrogenase [NAD(+)], cytoplasmic (Gpd1l)
2. Pentadecanoyl-CoA + Glycerol 3-phosphate => Coenzyme A + LPA(15:0/0:0); enzyme: Glycerol-3-phosphate acyltransferase 2, mitochondrial (Gpat2)
3. Transport: LPA(15:0/0:0) [Mitochondrial Outer Membrane] => LPA(15:0/0:0) [Endoplasmic Reticulum Membrane]
4. LPA(15:0/0:0) + Adrenoyl-CoA => Coenzyme A + PA(15:0/22:4(7Z,10Z,13Z,16Z)); enzyme: 1-acylglycerol-3-phosphate O-acyltransferase 1
5. PA(15:0/22:4(7Z,10Z,13Z,16Z)) + Water => DG(15:0/22:4(7Z,10Z,13Z,16Z)/0:0) + Phosphate; enzyme: Lipin 2
6. Docosahexaenoyl-CoA + DG(15:0/22:4(7Z,10Z,13Z,16Z)/0:0) => Coenzyme A + TG(15:0/22:4(7Z,10Z,13Z,16Z)/22:6(4Z,7Z,10Z,13Z,16Z,19Z)); enzyme: Diacylglycerol O-acyltransferase (Dgat1)

Linked pathways
Glycolysis via Dihydroxyacetone phosphate

Proteins
Glycerol-3-phosphate dehydrogenase [NAD(+)] (Gpd1l, D3ZAP9); Glycerol-3-phosphate acyltransferase 2, mitochondrial (Gpat2, D3ZI76); 1-acylglycerol-3-phosphate O-acyltransferase 1; Lipin 2; Diacylglycerol O-acyltransferase 1 (Dgat1, Q9ERM3)

Metabolites
Adrenoyl-CoA; Coenzyme A; DG(15:0/22:4(7Z,10Z,13Z,16Z)/0:0); Dihydroxyacetone phosphate; Docosahexaenoyl-CoA; Glycerol 3-phosphate; Hydrogen Ion; LPA(15:0/0:0); NAD; NADH; PA(15:0/22:4(7Z,10Z,13Z,16Z)); Pentadecanoyl-CoA; Phosphate; TG(15:0/22:4(7Z,10Z,13Z,16Z)/22:6(4Z,7Z,10Z,13Z,16Z,19Z)); Water

References
PMID 15057822, PMID 22673903